A KEGG organism pathway
Organism: Nitrosomonas sp. Is79A3 (Prokaryotes > Bacteria > Betaproteobacteria > Nitrosomonas)
The steps and any description are KEGG's general ones. This genome's genes are matched to them by orthology.
Only part of this genome's gene assignments is listed here.

[Reaction sequence 1]
1. L-Glutamate => gamma-L-Glutamyl-L-cysteine. ATP + L-Glutamate + L-Cysteine <=> ADP + Orthophosphate + gamma-L-Glutamyl-L-cysteine (R00894, EC 6.3.2.2). Catalysed by glutamate---cysteine ligase: Nit79A3_2337.
2. gamma-L-Glutamyl-L-cysteine => Glutathione. ATP + gamma-L-Glutamyl-L-cysteine + Glycine <=> ADP + Orthophosphate + Glutathione (R00497, EC 6.3.2.3). Catalysed by glutathione synthase: Nit79A3_2338.

[Further reactions]
- Glutathione => Glutathione disulfide. Hydrogen peroxide + 2 Glutathione <=> Glutathione disulfide + 2 H2O (R00274, EC 1.11.1.9). Catalysed by glutathione peroxidase: Nit79A3_1674.
- Cys-Gly => Glycine + L-Cysteine. Cys-Gly + H2O <=> L-Cysteine + Glycine (R00899, EC 3.4.11.1, 3.4.11.2). Catalysed by leucyl aminopeptidase: Nit79A3_1792, Nit79A3_2034; aminopeptidase N: Nit79A3_2558.
- RX + Glutathione => R-S-Glutathione. RX + Glutathione <=> Halide + R-S-Glutathione (R03522, EC 2.5.1.18). Catalysed by glutathione S-transferase: Nit79A3_2552.
- R-S-Cysteinylglycine => S-Substituted L-cysteine + Glycine. R-S-Cysteinylglycine + H2O <=> S-Substituted L-cysteine + Glycine (R04951, EC 3.4.11.1, 3.4.11.2). Catalysed by leucyl aminopeptidase: Nit79A3_1792, Nit79A3_2034; aminopeptidase N: Nit79A3_2558.
- NADP+ => NADPH. Isocitrate + NADP+ <=> 2-Oxoglutarate + CO2 + NADPH + H+ (R00267, EC 1.1.1.42). Catalysed by isocitrate dehydrogenase: Nit79A3_0151.
- NADP+ => NADPH. 6-Phospho-D-gluconate + NADP+ <=> D-Ribulose 5-phosphate + CO2 + NADPH + H+ (R01528, EC 1.1.1.44). Catalysed by 6-phosphogluconate dehydrogenase: Nit79A3_0029, Nit79A3_2508.
- NADP+ => NADPH. beta-D-Glucose 6-phosphate + NADP+ <=> D-Glucono-1,5-lactone 6-phosphate + NADPH + H+ (R02736, EC 1.1.1.363, 1.1.1.49). Catalysed by glucose-6-phosphate 1-dehydrogenase: Nit79A3_0030, Nit79A3_2507.
- L-Ornithine => Putrescine. L-Ornithine <=> Putrescine + CO2 (R00670, EC 4.1.1.17). Catalysed by ornithine decarboxylase: Nit79A3_1789, Nit79A3_2124.
- Putrescine => Spermidine. S-Adenosylmethioninamine + Putrescine <=> 5'-Methylthioadenosine + Spermidine (R01920, EC 2.5.1.16). Catalysed by spermidine synthase: Nit79A3_1349.
- Cadaverine => Aminopropylcadaverine. S-Adenosylmethioninamine + Cadaverine <=> 5'-Methylthioadenosine + Aminopropylcadaverine (R08359, EC 2.5.1.16). Catalysed by spermidine synthase: Nit79A3_1349.

This pathway is Glutathione metabolism - Nitrosomonas sp. Is79A3.
KEGG pathway nii00480
Class: Metabolism > Metabolism of other amino acids

[Modules complete in this genome]
- Glutathione biosynthesis, glutamate => glutathione (M00118)
